reduced_model_S28 (LewisLabUCSD/iCHO3K): CHOLESTEROL METABOLISM
Organism: an organism or community that the file does not name
191 reactions and 34 genes.

1. C-4 sterol methyl oxidase (4,4-dimethylzymosterol) (C4STMO1r)
   3 o2 + 3 H+ + 3 NADPH + 4 4 dimethylzymosterol c29h48o => 4 h2o + 3 NADP+ + 4 methylzymosterol intermediate 1 c29h46o3  (endoplasmic reticulum)
   Genes: Msmo1 or Faxdc2

2. C-3 sterol dehydrogenase (4-methylzymosterol) (C3STDH1Pr)
   NADP+ + 4 methylzymosterol intermediate 1 c29h46o3 <=> co2 + H+ + NADPH + 4 methylzymosterol intermediate 2 c28h44o  (endoplasmic reticulum)
   Genes: Nsdhl or LOC100768776

3. C-4 methyl sterol oxidase (C4STMO2Pr)
   o2 + NADP+ + 4 methylzymosterol intermediate 2 c28h44o => co2 + H+ + NADPH + 5alpha-Cholesta-8,24-dien-3-one  (endoplasmic reticulum)
   Genes: Nsdhl

4. C-3 sterol keto reductase (zymosterol) (C3STKR2r)
   H+ + NADPH + 5alpha-Cholesta-8,24-dien-3-one => NADP+ + zymosterol c27h44o  (endoplasmic reticulum)
   Genes: Hsd17b7

5. 24-dehydrocholesterol reductase [Precursor] (DHCR241r)
   zymosterol c27h44o + FADH2 => FAD + 5alpha-cholest-8-en-3beta-ol  (endoplasmic reticulum)
   Genes: Dhcr24

6. 3-beta-hydroxysteroid-delta(8),delta(7)-isomerase (EBP2r), EC 5.3.3.5
   5alpha-cholest-8-en-3beta-ol <=> 5alpha-cholest-7-en-3beta-ol  (endoplasmic reticulum)
   Genes: Ebp

7. Lathosterol oxidase (LSTO2r), EC 1.14.21.6
   o2 + H+ + NADPH + 5alpha-cholest-7-en-3beta-ol => 2 h2o + NADP+ + cholesta-5,7-dien-3beta-ol  (endoplasmic reticulum)
   Genes: Sc5d or Cyp7a1

8. 7-dehydrocholesterol reductase (DHCR72r), EC 1.3.1.21
   H+ + NADPH + cholesta-5,7-dien-3beta-ol => NADP+ + chsterol c  (endoplasmic reticulum)
   Genes: Dhcr7

9. Acyl Coenzyme A:Cholesterol O-Acyltransferase (HMR_3625)
   chsterol c + lauroyl coenzyme a => CoA + cholest-5-en-3beta-yl dodecanoate  (endoplasmic reticulum)
   Genes: Soat1 or Soat2

10. Steryl-Ester Acylhydrolase (HMR_3684)
   h2o + cholest-5-en-3beta-yl dodecanoate => H+ + chsterol c + dodecanoic acid  (endoplasmic reticulum)
   Genes: Lipa or Cel

11. Acyl Coenzyme A:Cholesterol O-Acyltransferase (HMR_3626)
   chsterol c + tridecanoyl coenzyme a => CoA + cholesterol-ester-tridec  (endoplasmic reticulum)
   Genes: Soat1 or Soat2

12. Steryl-Ester Acylhydrolase (HMR_3685)
   h2o + cholesterol-ester-tridec => H+ + chsterol c + tridecanoic acid  (endoplasmic reticulum)
   Genes: Lipa or Cel

13. Acyl Coenzyme A:Cholesterol O-Acyltransferase (HMR_3627)
   chsterol c + myristoyl coenzyme a => CoA + cholest-5-en-3beta-yl tetradecanoate  (endoplasmic reticulum)
   Genes: Soat1 or Soat2

14. Steryl-Ester Acylhydrolase (HMR_3686)
   h2o + cholest-5-en-3beta-yl tetradecanoate => H+ + chsterol c + tetradecanoic acid  (endoplasmic reticulum)
   Genes: Lipa or Cel

15. Acyl Coenzyme A:Cholesterol O-Acyltransferase (HMR_3628)
   chsterol c + 9e-tetradecenoyl coenzyme a => CoA + cholest-5-en-3b-yl (9z-tetradecenoate)  (endoplasmic reticulum)
   Genes: Soat1 or Soat2

16. Steryl-Ester Acylhydrolase (HMR_3687)
   h2o + cholest-5-en-3b-yl (9z-tetradecenoate) => H+ + chsterol c + 9e-tetradecenoic acid (n-c14:1)  (endoplasmic reticulum)
   Genes: Lipa or Cel

17. Acyl Coenzyme A:Cholesterol O-Acyltransferase (HMR_3629)
   chsterol c + cis-7-tetradecenoyl-CoA => CoA + cholesterol-ester-7-tetrade  (endoplasmic reticulum)
   Genes: Soat1 or Soat2

18. Steryl-Ester Acylhydrolase (HMR_3688)
   h2o + cholesterol-ester-7-tetrade => H+ + chsterol c + 7z-tetradecenoic acid  (endoplasmic reticulum)
   Genes: Lipa or Cel

19. Acyl Coenzyme A:Cholesterol O-Acyltransferase (HMR_3630)
   chsterol c + (5Z)-tetradecenoyl-CoA(4-) => CoA + cholesterol-ester-5-tetra  (endoplasmic reticulum)
   Genes: Soat1 or Soat2

20. Steryl-Ester Acylhydrolase (HMR_3689)
   h2o + cholesterol-ester-5-tetra => H+ + chsterol c + 5z-tetradecenoic acid  (endoplasmic reticulum)
   Genes: Lipa or Cel

21. Acyl Coenzyme A:Cholesterol O-Acyltransferase (HMR_3631)
   chsterol c + pentadecanoyl coenzyme a => CoA + cholest-5-en-3b-yl (pentadecanoate)  (endoplasmic reticulum)
   Genes: Soat1 or Soat2

22. Steryl-Ester Acylhydrolase (HMR_3690)
   h2o + cholest-5-en-3b-yl (pentadecanoate) => H+ + chsterol c + pentadecanoic acid  (endoplasmic reticulum)
   Genes: Lipa or Cel

23. Acyl Coenzyme A:Cholesterol O-Acyltransferase (HMR_3633)
   chsterol c + 7z-hexadecenoyl coenzyme a => CoA + cholesterol-ester-7-hexa  (endoplasmic reticulum)
   Genes: Soat1 or Soat2

24. Steryl-Ester Acylhydrolase (HMR_3692)
   h2o + cholesterol-ester-7-hexa => H+ + chsterol c + 7z-hexadecenoic acid  (endoplasmic reticulum)
   Genes: Lipa or Cel

25. Acyl Coenzyme A:Cholesterol O-Acyltransferase (HMR_3635)
   chsterol c + heptadecanoyl coenzyme a => CoA + cholest-5-en-3b-yl (heptadecanoate)  (endoplasmic reticulum)
   Genes: Soat1 or Soat2

26. Steryl-Ester Acylhydrolase (HMR_3694)
   h2o + cholest-5-en-3b-yl (heptadecanoate) => H+ + chsterol c + margaric acid  (endoplasmic reticulum)
   Genes: Lipa or Cel

27. Acyl Coenzyme A:Cholesterol O-Acyltransferase (HMR_3636)
   chsterol c + 10z-heptadecenoyl coenzyme a => CoA + cholest-5-en-3b-yl (9z-heptadecenoate)  (endoplasmic reticulum)
   Genes: Soat1 or Soat2

28. Steryl-Ester Acylhydrolase (HMR_3695)
   h2o + cholest-5-en-3b-yl (9z-heptadecenoate) => H+ + chsterol c + 10z-heptadecenoic acid  (endoplasmic reticulum)
   Genes: Lipa or Cel

29. Acyl Coenzyme A:Cholesterol O-Acyltransferase (HMR_3637)
   chsterol c + 9z-heptadecenoyl coenzyme a => CoA + cholesterol-ester-9-heptade  (endoplasmic reticulum)
   Genes: Soat1 or Soat2

30. Steryl-Ester Acylhydrolase (HMR_3696)
   h2o + cholesterol-ester-9-heptade => H+ + chsterol c + 9z-heptadecenoic acid  (endoplasmic reticulum)
   Genes: Lipa or Cel

31. Acyl Coenzyme A:Cholesterol O-Acyltransferase (HMR_3639)
   chsterol c + 13z-octadecenoyl coenzyme a => CoA + cholesterol-ester-13-octade  (endoplasmic reticulum)
   Genes: Soat1 or Soat2

32. Steryl-Ester Acylhydrolase (HMR_3698)
   h2o + cholesterol-ester-13-octade => H+ + chsterol c + 13z-octadecenoic acid  (endoplasmic reticulum)
   Genes: Lipa or Cel

33. Acyl Coenzyme A:Cholesterol O-Acyltransferase (HMR_3640)
   chsterol c + cis-vaccenoyl CoA => CoA + cholesterol-ester-cis-vac  (endoplasmic reticulum)
   Genes: Soat1 or Soat2

34. Steryl-Ester Acylhydrolase (HMR_3699)
   h2o + cholesterol-ester-cis-vac => H+ + chsterol c + vaccenic acid  (endoplasmic reticulum)
   Genes: Lipa or Cel

35. Acyl Coenzyme A:Cholesterol O-Acyltransferase (HMR_3642)
   chsterol c + 9e-octadecenoic acid => CoA + cholesterol-ester-9-octa  (endoplasmic reticulum)
   Genes: Soat1 or Soat2

36. Steryl-Ester Acylhydrolase (HMR_3701)
   h2o + cholesterol-ester-9-octa => H+ + chsterol c + elaidic acid  (endoplasmic reticulum)
   Genes: Lipa or Cel

37. Acyl Coenzyme A:Cholesterol O-Acyltransferase (HMR_3644)
   chsterol c + 6Z,9Z-octadecadienoyl-CoA => CoA + cholesterol-ester-6,9-octa  (endoplasmic reticulum)
   Genes: Soat1 or Soat2

38. Steryl-Ester Acylhydrolase (HMR_3703)
   h2o + cholesterol-ester-6,9-octa => H+ + chsterol c + linoelaidic acid (all trans c18:2)  (endoplasmic reticulum)
   Genes: Lipa or Cel

39. Acyl Coenzyme A:Cholesterol O-Acyltransferase (HMR_3645)
   chsterol c + nonadecanoyl coenzyme a => CoA + cholest-5-en-3beta-yl nonadecanoate  (endoplasmic reticulum)
   Genes: Soat1 or Soat2

40. Steryl-Ester Acylhydrolase (HMR_3704)
   h2o + cholest-5-en-3beta-yl nonadecanoate => H+ + chsterol c + nonadecanoic acid  (endoplasmic reticulum)
   Genes: Lipa or Cel

41. Acyl Coenzyme A:Cholesterol O-Acyltransferase (HMR_3646)
   chsterol c + arachidyl coenzyme a => CoA + cholest-5-en-3beta-yl eicosanoate  (endoplasmic reticulum)
   Genes: Soat1 or Soat2

42. Steryl-Ester Acylhydrolase (HMR_3705)
   h2o + cholest-5-en-3beta-yl eicosanoate => H+ + chsterol c + arachidic acid  (endoplasmic reticulum)
   Genes: Lipa or Cel

43. Acyl Coenzyme A:Cholesterol O-Acyltransferase (HMR_3647)
   chsterol c + 13z-eicosenoyl coenzyme a => CoA + cholesterol-ester-13-eicose  (endoplasmic reticulum)
   Genes: Soat1 or Soat2

44. Steryl-Ester Acylhydrolase (HMR_3706)
   h2o + cholesterol-ester-13-eicose => H+ + chsterol c + 13z-eicosenoic acid  (endoplasmic reticulum)
   Genes: Lipa or Cel

45. Acyl Coenzyme A:Cholesterol O-Acyltransferase (HMR_3648)
   chsterol c + 11-cis-eicosenoyl-coa => CoA + cholest-5-en-3beta-yl (11z-eicosenoate)  (endoplasmic reticulum)
   Genes: Soat1 or Soat2

46. Steryl-Ester Acylhydrolase (HMR_3707)
   h2o + cholest-5-en-3beta-yl (11z-eicosenoate) => H+ + chsterol c + 11-cis-eicosenoate  (endoplasmic reticulum)
   Genes: Lipa or Cel

47. Acyl Coenzyme A:Cholesterol O-Acyltransferase (HMR_3649)
   chsterol c + 9z-eicosenoyl coenzyme a => CoA + cholesterol-ester-9-eicose  (endoplasmic reticulum)
   Genes: Soat1 or Soat2

48. Steryl-Ester Acylhydrolase (HMR_3708)
   h2o + cholesterol-ester-9-eicose => H+ + chsterol c + 9z-eicosenoic acid  (endoplasmic reticulum)
   Genes: Lipa or Cel

49. Acyl Coenzyme A:Cholesterol O-Acyltransferase (HMR_3650)
   chsterol c + 8z,11z-eicosadienoyl coenzyme a => CoA + cholesterol-ester-8,11-eico  (endoplasmic reticulum)
   Genes: Soat1 or Soat2

50. Steryl-Ester Acylhydrolase (HMR_3709)
   h2o + cholesterol-ester-8,11-eico => H+ + chsterol c + 8z,11z-eicosadienoic acid  (endoplasmic reticulum)
   Genes: Lipa or Cel

51. Acyl Coenzyme A:Cholesterol O-Acyltransferase (HMR_3651)
   chsterol c + 5z,8z,11z-eicosatrienoyl coenzyme a => CoA + cholesterol-ester-5,8,11-eico  (endoplasmic reticulum)
   Genes: Soat1 or Soat2

52. Steryl-Ester Acylhydrolase (HMR_3710)
   h2o + cholesterol-ester-5,8,11-eico => chsterol c + 5z,8z,11z-eicosatrienoic acid  (endoplasmic reticulum)
   Genes: Lipa or Cel

53. Acyl Coenzyme A:Cholesterol O-Acyltransferase (HMR_3652)
   chsterol c + heneicosanoyl coenzyme a => CoA + cholesterol-ester-heneico  (endoplasmic reticulum)
   Genes: Soat1 or Soat2

54. Steryl-Ester Acylhydrolase (HMR_3711)
   h2o + cholesterol-ester-heneico => H+ + chsterol c + heneicosanoic acid  (endoplasmic reticulum)
   Genes: Lipa or Cel

55. Acyl Coenzyme A:Cholesterol O-Acyltransferase (HMR_3653)
   chsterol c + docosanoyl coenzyme a => CoA + cholest-5-en-3beta-yl docosanoate  (endoplasmic reticulum)
   Genes: Soat1 or Soat2

56. Steryl-Ester Acylhydrolase (HMR_3712)
   h2o + cholest-5-en-3beta-yl docosanoate => H+ + chsterol c + docosanoic acid  (endoplasmic reticulum)
   Genes: Lipa or Cel

57. Acyl Coenzyme A:Cholesterol O-Acyltransferase (HMR_3654)
   chsterol c + Docosenoyl-CoA => CoA + cholest-5-en-3b-yl (13z-docosenoate)  (endoplasmic reticulum)
   Genes: Soat1 or Soat2

58. Steryl-Ester Acylhydrolase (HMR_3713)
   h2o + cholest-5-en-3b-yl (13z-docosenoate) => H+ + chsterol c + 13-docosenoate  (endoplasmic reticulum)
   Genes: Lipa or Cel

59. Acyl Coenzyme A:Cholesterol O-Acyltransferase (HMR_3655)
   chsterol c + 11z-docosenoyl coenzyme a => CoA + cholesterol-ester-11-docose  (endoplasmic reticulum)
   Genes: Soat1 or Soat2

60. Steryl-Ester Acylhydrolase (HMR_3714)
   h2o + cholesterol-ester-11-docose => H+ + chsterol c + 11z-docosenoic acid  (endoplasmic reticulum)
   Genes: Lipa or Cel

61. Acyl Coenzyme A:Cholesterol O-Acyltransferase (HMR_3656)
   chsterol c + tricosanoyl coenzyme a => CoA + cholesterol-ester-trico  (endoplasmic reticulum)
   Genes: Soat1 or Soat2

62. Steryl-Ester Acylhydrolase (HMR_3715)
   h2o + cholesterol-ester-trico => H+ + chsterol c + tricosanoic acid  (endoplasmic reticulum)
   Genes: Lipa or Cel

63. Acyl Coenzyme A:Cholesterol O-Acyltransferase (HMR_3657)
   chsterol c + Lignoceroyl coenzyme A => CoA + cholesterol-ester-tetraco  (endoplasmic reticulum)
   Genes: Soat1 or Soat2

64. Steryl-Ester Acylhydrolase (HMR_3716)
   h2o + cholesterol-ester-tetraco => H+ + chsterol c + lignocerate  (endoplasmic reticulum)
   Genes: Lipa or Cel

65. Acyl Coenzyme A:Cholesterol O-Acyltransferase (HMR_3658)
   chsterol c + nervonyl coenzyme a => CoA + cholest-5-en-3beta-yl (15z-tetracosenoate)  (endoplasmic reticulum)
   Genes: Soat1 or Soat2

66. Steryl-Ester Acylhydrolase (HMR_3717)
   h2o + cholest-5-en-3beta-yl (15z-tetracosenoate) => H+ + chsterol c + nervonic acid  (endoplasmic reticulum)
   Genes: Lipa or Cel

67. Acyl Coenzyme A:Cholesterol O-Acyltransferase (HMR_3659)
   chsterol c + hexacosanoyl coa n c260coa c47h82n7o17p3s => CoA + cholesterol-ester-hexacosa  (endoplasmic reticulum)
   Genes: Soat1 or Soat2

68. Steryl-Ester Acylhydrolase (HMR_3718)
   h2o + cholesterol-ester-hexacosa => H+ + chsterol c + Hexacosanoic acid  (endoplasmic reticulum)
   Genes: Lipa or Cel

69. Acyl Coenzyme A:Cholesterol O-Acyltransferase (HMR_3660)
   chsterol c + 17z-hexacosenoyl coenzyme a => CoA + cholesterol-ester-hexecose  (endoplasmic reticulum)
   Genes: Soat1 or Soat2

70. Steryl-Ester Acylhydrolase (HMR_3719)
   h2o + cholesterol-ester-hexecose => H+ + chsterol c + 17z-hexacosenoic acid  (endoplasmic reticulum)
   Genes: Lipa or Cel

71. Acyl Coenzyme A:Cholesterol O-Acyltransferase (HMR_3662)
   chsterol c + stearidonyl coenzyme a => CoA + cholesterol-ester-6,9,12,15-octa  (endoplasmic reticulum)
   Genes: Soat1 or Soat2

72. Steryl-Ester Acylhydrolase (HMR_3721)
   h2o + cholesterol-ester-6,9,12,15-octa => H+ + chsterol c + stearidonic acid c18:4, n-3  (endoplasmic reticulum)
   Genes: Lipa or Cel

73. Acyl Coenzyme A:Cholesterol O-Acyltransferase (HMR_3663)
   chsterol c + eicosatetranoyl coenzyme a => CoA + cholesterol-ester-8,11,14,17-eico  (endoplasmic reticulum)
   Genes: Soat1 or Soat2

74. Steryl-Ester Acylhydrolase (HMR_3722)
   h2o + cholesterol-ester-8,11,14,17-eico => H+ + chsterol c + omega-3-arachidonic acid  (endoplasmic reticulum)
   Genes: Lipa or Cel

75. Acyl Coenzyme A:Cholesterol O-Acyltransferase (HMR_3664)
   chsterol c + timnodonyl coenzyme a => CoA + Cholest-5-En-3Beta-Yl (5Z,8Z,11Z,14Z,17Z-Eicosapentaenoate)  (endoplasmic reticulum)
   Genes: Soat1 or Soat2

76. Steryl-Ester Acylhydrolase (HMR_3723)
   h2o + Cholest-5-En-3Beta-Yl (5Z,8Z,11Z,14Z,17Z-Eicosapentaenoate) => H+ + chsterol c + 5,8,11,14,17-eicosapentenoic acid  (endoplasmic reticulum)
   Genes: Lipa or Cel

77. Acyl Coenzyme A:Cholesterol O-Acyltransferase (HMR_3665)
   chsterol c + clupanodonyl coa => CoA + cholest-5-en-3beta-yl (7z,10z,13z,16z,19z-docosapentaenoate)  (endoplasmic reticulum)
   Genes: Soat1 or Soat2

78. Steryl-Ester Acylhydrolase (HMR_3724)
   h2o + cholest-5-en-3beta-yl (7z,10z,13z,16z,19z-docosapentaenoate) => H+ + chsterol c + docosapentaenoic acid  (endoplasmic reticulum)
   Genes: Lipa or Cel

79. Acyl Coenzyme A:Cholesterol O-Acyltransferase (HMR_3666)
   chsterol c + tetracosapentaenoyl coenzyme a, n-3 => CoA + cholesterol-ester-9,12,15,18,21-tetra  (endoplasmic reticulum)
   Genes: Soat1 or Soat2

80. Steryl-Ester Acylhydrolase (HMR_3725)
   h2o + cholesterol-ester-9,12,15,18,21-tetra => H+ + chsterol c + 9z,12z,15z,18z,21z-tetracosapentaenoic acid  (endoplasmic reticulum)
   Genes: Lipa or Cel

81. Acyl Coenzyme A:Cholesterol O-Acyltransferase (HMR_3667)
   chsterol c + tetracosahexaenoyl coenzyme a => CoA + cholesterol-ester-6,9,12,15,18,21-tetra  (endoplasmic reticulum)
   Genes: Soat1 or Soat2

82. Steryl-Ester Acylhydrolase (HMR_3726)
   h2o + cholesterol-ester-6,9,12,15,18,21-tetra => H+ + chsterol c + 6z,9z,12z,15z,18z,21z-tetracosahexaenoic acid  (endoplasmic reticulum)
   Genes: Lipa or Cel

83. Acyl Coenzyme A:Cholesterol O-Acyltransferase (HMR_3668)
   chsterol c + cervonyl coenzyme a => CoA + Cholest-5-En-3Beta-Yl (4Z,7Z,10Z,13Z,16Z,19Z-Docosahexaenoate)  (endoplasmic reticulum)
   Genes: Soat1 or Soat2

84. Steryl-Ester Acylhydrolase (HMR_3727)
   h2o + Cholest-5-En-3Beta-Yl (4Z,7Z,10Z,13Z,16Z,19Z-Docosahexaenoate) => H+ + chsterol c + cervonic acid, c22:6 n-3  (endoplasmic reticulum)
   Genes: Lipa or Cel

85. Acyl Coenzyme A:Cholesterol O-Acyltransferase (HMR_3669)
   chsterol c + 11z,14z,17z-eicosatrienoyl coenzyme a => CoA + cholesterol-ester-11,14,17-eico  (endoplasmic reticulum)
   Genes: Soat1 or Soat2

86. Steryl-Ester Acylhydrolase (HMR_3728)
   h2o + cholesterol-ester-11,14,17-eico => H+ + chsterol c + 11z,14z,17z-eicosatrienoic acid  (endoplasmic reticulum)
   Genes: Lipa or Cel

87. Acyl Coenzyme A:Cholesterol O-Acyltransferase (HMR_3670)
   chsterol c + 13z,16z,19z-docosatrienoyl coenzyme a => CoA + cholesterol-ester-13,16,19-doco  (endoplasmic reticulum)
   Genes: Soat1 or Soat2

88. Steryl-Ester Acylhydrolase (HMR_3729)
   h2o + cholesterol-ester-13,16,19-doco => H+ + chsterol c + 13z,16z,19z-docosatrienoic acid  (endoplasmic reticulum)
   Genes: Lipa or Cel

89. Acyl Coenzyme A:Cholesterol O-Acyltransferase (HMR_3675)
   chsterol c + dihomo-gamma-linolenyl coenzyme a => CoA + cholest-5-en-3beta-yl (8z,11z,14z-eicosatrienoate)  (endoplasmic reticulum)
   Genes: Soat1 or Soat2

90. Steryl-Ester Acylhydrolase (HMR_3734)
   h2o + cholest-5-en-3beta-yl (8z,11z,14z-eicosatrienoate) => H+ + chsterol c + dihomo-gamma-linolenic acid (n-6)  (endoplasmic reticulum)
   Genes: Lipa or Cel

91. Acyl Coenzyme A:Cholesterol O-Acyltransferase (HMR_3677)
   chsterol c + adrenyl coenzyme a => CoA + cholest-5-en-3beta-yl (7z,10z,13z,16z-docosatetraenoate)  (endoplasmic reticulum)
   Genes: Soat1 or Soat2

92. Steryl-Ester Acylhydrolase (HMR_3736)
   h2o + cholest-5-en-3beta-yl (7z,10z,13z,16z-docosatetraenoate) => H+ + chsterol c + adrenic acid  (endoplasmic reticulum)
   Genes: Lipa or Cel

93. Acyl Coenzyme A:Cholesterol O-Acyltransferase (HMR_3678)
   chsterol c + tetracosatetraenoyl coenzyme a => CoA + cholesterol-ester-9,12,15,18-tetraco  (endoplasmic reticulum)
   Genes: Soat1 or Soat2

94. Steryl-Ester Acylhydrolase (HMR_3737)
   h2o + cholesterol-ester-9,12,15,18-tetraco => H+ + chsterol c + 9z,12z,15z,18z-tetracosatetraenoic acid  (endoplasmic reticulum)
   Genes: Lipa or Cel

95. Acyl Coenzyme A:Cholesterol O-Acyltransferase (HMR_3679)
   chsterol c + tetracosapentaenoyl coenzyme a, n-6 => CoA + cholesterol-ester-6,9,12,15,18-tetraco  (endoplasmic reticulum)
   Genes: Soat1 or Soat2

96. Steryl-Ester Acylhydrolase (HMR_3738)
   h2o + cholesterol-ester-6,9,12,15,18-tetraco => H+ + chsterol c + 6z,9z,12z,15z,18z-tetracosapentaenoic acid  (endoplasmic reticulum)
   Genes: Lipa or Cel

97. Acyl Coenzyme A:Cholesterol O-Acyltransferase (HMR_3680)
   chsterol c + docosa-4,7,10,13,16-pentaenoyl coenzyme a => CoA + cholesterol-ester-4,7,10,13,16-docosa  (endoplasmic reticulum)
   Genes: Soat1 or Soat2

98. Steryl-Ester Acylhydrolase (HMR_3739)
   h2o + cholesterol-ester-4,7,10,13,16-docosa => H+ + chsterol c + (4z,7z,10z,13z,16z)-docosa-4,7,10,13,16-pentaenoic acid  (endoplasmic reticulum)
   Genes: Lipa or Cel

99. Acyl Coenzyme A:Cholesterol O-Acyltransferase (HMR_3681)
   chsterol c + (11z,14z)-icosadienoyl coenzyme a => CoA + cholest-5-en-3beta-yl (11z,14z-eicosadienoate)  (endoplasmic reticulum)
   Genes: Soat1 or Soat2

100. Steryl-Ester Acylhydrolase (HMR_3740)
   h2o + cholest-5-en-3beta-yl (11z,14z-eicosadienoate) => H+ + chsterol c + 11z,14z-eicosadienoic acid  (endoplasmic reticulum)
   Genes: Lipa or Cel

101. Acyl Coenzyme A:Cholesterol O-Acyltransferase (HMR_3682)
   chsterol c + 13z,16z-docosadienoyl coenzyme a => CoA + cholest-5-en-3beta-yl (13z,16z-docosadienoate)  (endoplasmic reticulum)
   Genes: Soat1 or Soat2

102. Steryl-Ester Acylhydrolase (HMR_3741)
   h2o + cholest-5-en-3beta-yl (13z,16z-docosadienoate) => H+ + chsterol c + 13z,16z-docosadienoic acid  (endoplasmic reticulum)
   Genes: Lipa or Cel

103. lanosterol D24-reductase Biosynthesis of steroids EC:1.3.1.72 (r0783)
   NADP+ + 5alpha-cholest-7-en-3beta-ol <=> H+ + NADPH + 5alpha-cholesta-7,24-dien-3beta-ol  (endoplasmic reticulum)
   Genes: Dhcr24

104. 24-dehydrocholesterol reductase [Precursor] (DHCR242r)
   FADH2 + 5alpha-cholesta-7,24-dien-3beta-ol => FAD + 5alpha-cholest-7-en-3beta-ol  (endoplasmic reticulum)
   Genes: Dhcr24 or Cyp7a1

105. 5Alpha-Cholest-7-En-3Beta-Ol Delta7-Delta8-Isomerase (r1381)
   5alpha-cholest-7-en-3beta-ol <=> 5alpha-cholest-8-en-3beta-ol  (endoplasmic reticulum)
   Genes: Ebp

106. 24-dehydrocholesterol reductase (NADPH) (r1380), EC 1.3.1.72
   H+ + NADPH + zymosterol c27h44o <=> NADP+ + 5alpha-cholest-8-en-3beta-ol  (endoplasmic reticulum)
   Genes: Dhcr24

107. Lathosterol oxidase (LSTO1r)
   o2 + H+ + NADPH + 5alpha-cholesta-7,24-dien-3beta-ol => 2 h2o + NADP+ + 7-dehydrodesmosterol  (endoplasmic reticulum)
   Genes: Sc5d

108. 7-dehydrocholesterol reductase (DHCR71r), EC 1.3.1.21
   H+ + NADPH + 7-dehydrodesmosterol => NADP+ + desmosterol; 3beta-cholesta-5,24-dien-3-ol  (endoplasmic reticulum)
   Genes: Dhcr7

109. 24-dehydrocholesterol reductase [Precursor] (DHCR243r)
   FADH2 + desmosterol; 3beta-cholesta-5,24-dien-3-ol => FAD + chsterol c  (endoplasmic reticulum)
   Genes: Dhcr24

110. 3-beta-hydroxysteroid-delta(8),delta(7)-isomerase (EBP1r), EC 5.3.3.5
   zymosterol c27h44o => 5alpha-cholesta-7,24-dien-3beta-ol  (endoplasmic reticulum)
   Genes: Ebp

111. C-4 methyl sterol oxidase (C4STMO2r)
   o2 + NAD+ + 4 methylzymosterol intermediate 2 c28h44o => co2 + H+ + NADH + 5alpha-Cholesta-8,24-dien-3-one  (endoplasmic reticulum)
   Genes: Msmo1 or Nsdhl or Faxdc2

112. C-3 sterol dehydrogenase (4-methylzymosterol) (C3STDH1r), EC 5.3.3.1
   NAD+ + 4 methylzymosterol intermediate 1 c29h46o3 => co2 + H+ + NADH + 4 methylzymosterol intermediate 2 c28h44o  (endoplasmic reticulum)
   Genes: Nsdhl or LOC100768776

113. Dimethylallyltranstransferase (DMATT), EC 2.5.1.1
   dimethylallyl diphosphate + isopentenyl diphosphate => diphosphate + geranyl diphosphate  (cytosol)
   Genes: Ggps1

114. GAUGE-R02003
   isopentenyl diphosphate [cytosol] + geranyl diphosphate [cytosol] <=> diphosphate [mitochondrion] + farnesyl diphosphate [cytosol]
   Genes: Fdps or Ggps1

115. Farnesyl-Diphosphate:Farnesyl-Diphosphate Farnesyltransferase (HMR_1465)
   diphosphate + presqualene diphosphate <=> 2 farnesyl diphosphate  (cytosol)
   Genes: Fdft1

116. RE3372 (RE3372C)
   dimethylallyl diphosphate + farnesyl diphosphate <=> diphosphate + trans,trans,cis-geranyl-geranyl-pp  (cytosol)

117. farnesyltranstransferase (FRTT), EC 2.5.1.29
   isopentenyl diphosphate + farnesyl diphosphate => diphosphate + trans,trans,cis-geranyl-geranyl-pp  (cytosol)
   Genes: Ggps1

118. Geranyltranstransferase (GRTT), EC 2.5.1.10
   isopentenyl diphosphate + geranyl diphosphate => diphosphate + farnesyl diphosphate  (cytosol)
   Genes: Ggps1

119. Hydroxymethylglutaryl CoA reductase (ir) (HMGCOARx), EC 1.1.1.34
   2 H+ + 2 NADPH + hydroxymethylglutaryl coa c27h39n7o20p3s => CoA + 2 NADP+ + (r)-mevalonate; 3,5-dihydroxy-3-methylvaleric acid  (peroxisome)
   Genes: Hmgcr

120. mevalonate kinase (atp) (MEVK1x), EC 2.7.1.36
   atp c10h12n5o13p3 + (r)-mevalonate; 3,5-dihydroxy-3-methylvaleric acid => H+ + adp c10h12n5o10p2 + r 5 phosphomevalonate c6h10o7p  (peroxisome)
   Genes: Mvk

121. phosphomevalonate kinase (PMEVKx), EC 2.7.4.2
   atp c10h12n5o13p3 + r 5 phosphomevalonate c6h10o7p => r 5 diphosphomevalonate c6h10o10p2 + adp c10h12n5o10p2  (peroxisome)
   Genes: Pmvk

122. diphosphomevalonate decarboxylase (DPMVDx), EC 4.1.1.33
   r 5 diphosphomevalonate c6h10o10p2 + atp c10h12n5o13p3 => co2 + isopentenyl diphosphate + adp c10h12n5o10p2 + phosphate  (peroxisome)
   Genes: Mvd

123. dimethylallyltranstransferase (DMATTx), EC 2.5.1.1
   dimethylallyl diphosphate + isopentenyl diphosphate => geranyl diphosphate + diphosphate  (peroxisome)
   Genes: Fdps

124. geranyltranstransferase (GRTTx), EC 2.5.1.10
   isopentenyl diphosphate + geranyl diphosphate => diphosphate + farnesyl diphosphate  (peroxisome)
   Genes: Fdps

125. isopentenyl-diphosphate D-isomerase (IPDDIx), EC 5.3.3.2
   isopentenyl diphosphate <=> dimethylallyl diphosphate  (peroxisome)
   Genes: Idi1 or Idi2

126. Hydroxymethylglutaryl CoA synthase (ir) (HMGCOASi)
   h2o + acetyl-coa + acetoacetyl-coa => H+ + CoA + hydroxymethylglutaryl coa c27h39n7o20p3s  (cytosol)
   Genes: Hmgcs1

127. (R)-Mevalonate:NADP+ Oxidoreductase (Coa Acylating) (r0488)
   2 NADP+ + CoA + (r)-mevalonate; 3,5-dihydroxy-3-methylvaleric acid <=> 2 H+ + 2 NADPH + hydroxymethylglutaryl coa c27h39n7o20p3s  (cytosol)
   Genes: Hmgcr

128. hydroxymethylglutaryl-CoA lyase (HMGLx), EC 4.1.3.4
   hydroxymethylglutaryl coa c27h39n7o20p3s => acetyl-coa + acetoacetate  (peroxisome)
   Genes: Hmgcl

129. acetyl-CoA C-acetyltransferase, mitochondrial (ACACT1x), EC 2.3.1.9
   2 acetyl-coa => CoA + acetoacetyl-coa  (peroxisome)
   Genes: Acat1

130. (S)-3-Hydroxy-3-methylglutaryl-CoA acetoacetyl-CoA-lyase (CoA-acetylating) Synthesis and degradation of ketone bodies / Valine, leucine and isoleucine degradation / Butanoate metabolism EC:2.3.3.10 (r0463)
   H+ + CoA + hydroxymethylglutaryl coa c27h39n7o20p3s <=> h2o + acetyl-coa + acetoacetyl-coa  (peroxisome)
   Genes: Hmgcs1

131. Presqualene-Diphosphate Diphosphate-Lyase (Reducing, Squalene-Forming) (HMR_1467)
   H+ + NADPH + presqualene diphosphate => diphosphate + NADP+ + squalene  (cytosol)
   Genes: Fdft1

132. Squalene, NADPH:Oxygen Oxidoreductase (2, 3-Epoxidizing) (HMR_1470)
   H+ + o2 + NADPH + squalene => h2o + NADP+ + squalene 2,3-epoxide  (cytosol)
   Genes: Sqle

133. (S)-2, 3-Epoxysqualene Mutase (Cyclizing, Lanosterol-Forming) (HMR_1473)
   squalene 2,3-epoxide => lanosterol  (cytosol)
   Genes: Lss

134. Sterol 14Alpha-Demethylase (HMR_1477)
   H+ + o2 + NADPH + lanosterol => h2o + NADP+ + 4,4-dimethyl-14alpha-hydroxymethyl-5alpha-cholesta-8,24-dien-3beta-ol  (cytosol)
   Genes: LOC100762189

135. Sterol 14Alpha-Demethylase (HMR_1478)
   H+ + o2 + NADPH + 4,4-dimethyl-14alpha-hydroxymethyl-5alpha-cholesta-8,24-dien-3beta-ol => 2 h2o + NADP+ + 4,4-dimethyl-14alpha-formyl-5alpha-cholesta-8,24-dien-3beta-ol  (cytosol)
   Genes: LOC100762189

136. Sterol 14Alpha-Demethylase (HMR_1479)
   o2 + NADPH + 4,4-dimethyl-14alpha-formyl-5alpha-cholesta-8,24-dien-3beta-ol => h2o + formate + NADP+ + 4,4-dimethyl-5alpha-cholesta-8,14,24-trien-3beta-ol  (cytosol)
   Genes: LOC100762189

137. 4, 4-Dimethyl-5A-Cholesta-8, 24-Dien-3B-Ol:NADP+ D14-Oxidoreductase (HMR_1484)
   H+ + NADPH + 4,4-dimethyl-5alpha-cholesta-8,14,24-trien-3beta-ol => NADP+ + 14-demethyllanosterol  (cytosol)
   Genes: Lbr or Tm7sf2

138. Methylsterol Monooxygenase (HMR_1490)
   H+ + o2 + NADPH + 14-demethyllanosterol => h2o + NADP+ + 4'-hydroxymethyl-4'-methyl-5'-cholesta-8,24-dien-3'-ol  (cytosol)
   Genes: Msmo1 or Faxdc2

139. Methylsterol Monooxygenase (HMR_1493)
   H+ + o2 + NADPH + 4'-hydroxymethyl-4'-methyl-5'-cholesta-8,24-dien-3'-ol => 2 h2o + NADP+ + 4'-formyl-4'-methyl-5'-cholesta-8,24-dien-3'-ol  (cytosol)
   Genes: Msmo1 or Faxdc2

140. Methylsterol Monooxygenase (HMR_1494)
   H+ + o2 + NADPH + 4'-formyl-4'-methyl-5'-cholesta-8,24-dien-3'-ol => h2o + NADP+ + 4alpha-methylzymosterol-4-carboxylate  (cytosol)
   Genes: Msmo1 or Faxdc2

141. 3Beta-Hydroxysteroid-4Alpha-Carboxylate 3-Dehydrogenase (Decarboxylating) (HMR_1495)
   NADP+ + 4alpha-methylzymosterol-4-carboxylate => H+ + co2 + NADPH + 3-keto-4-methylzymosterol  (cytosol)
   Genes: Nsdhl

142. 3Beta-Hydroxysteroid 3-Dehydrogenase (HMR_1500)
   H+ + NADPH + 3-keto-4-methylzymosterol <=> NADP+ + 4alpha-methylzymosterol  (cytosol)
   Genes: Hsd17b7

143. Methylsterol Monooxygenase (HMR_1502)
   H+ + o2 + NADPH + 4alpha-methylzymosterol => h2o + NADP+ + 4'-hydroxymethyl-5'-cholesta-8,24-dien-3'-ol  (cytosol)
   Genes: Msmo1 or Faxdc2

144. Methylsterol Monooxygenase (HMR_1503)
   H+ + o2 + NADPH + 4'-hydroxymethyl-5'-cholesta-8,24-dien-3'-ol => 2 h2o + NADP+ + 4'-formyl-5'-cholesta-8,24-dien-3'-ol  (cytosol)
   Genes: Msmo1 or Faxdc2

145. Methylsterol Monooxygenase (HMR_1504)
   H+ + o2 + NADPH + 4'-formyl-5'-cholesta-8,24-dien-3'-ol => h2o + NADP+ + 4'-carboxy-5'-cholesta-8,24-dien-3'-ol  (cytosol)
   Genes: Msmo1 or Faxdc2

146. 3Beta-Hydroxysteroid-4Alpha-Carboxylate 3-Dehydrogenase (Decarboxylating) (HMR_1505)
   NADP+ + 4'-carboxy-5'-cholesta-8,24-dien-3'-ol => H+ + co2 + NADPH + 5alpha-Cholesta-8,24-dien-3-one  (cytosol)
   Genes: Nsdhl

147. 3Beta-Hydroxysteroid 3-Dehydrogenase (HMR_1509)
   H+ + NADPH + 5alpha-Cholesta-8,24-dien-3-one => NADP+ + zymosterol c27h44o  (cytosol)
   Genes: Hsd17b7

148. Cholestenol Delta-Isomerase (HMR_1512)
   zymosterol c27h44o => 5alpha-cholesta-7,24-dien-3beta-ol  (cytosol)
   Genes: Ebp

149. HMR 1516 (HMR_1516)
   H+ + o2 + NADPH + 5alpha-cholesta-7,24-dien-3beta-ol => 2 h2o + NADP+ + 7-dehydrodesmosterol  (cytosol)
   Genes: Sc5d

150. GapFill-R07507
   H+ + NADPH + 7-dehydrodesmosterol <=> NADP+ + cholesta-5,7-dien-3beta-ol  (cytosol)
   Genes: Dhcr24

151. GapFill-R07215 (HMR_1558)
   H+ + o2 + NADPH + 5alpha-cholest-7-en-3beta-ol <=> 2 h2o + NADP+ + cholesta-5,7-dien-3beta-ol  (cytosol)
   Genes: Sc5d

152. Cholesterol:NADP+ Delta7-Oxidoreductase (HMR_1565)
   H+ + NADPH + cholesta-5,7-dien-3beta-ol => NADP+ + chsterol c  (cytosol)
   Genes: Dhcr7

153. esterification of cholesterol to cholesterol ester within enterocytes (CHOLESACATc)
   chsterol c + rtotalcoa c => CoA + cholesterol ester  (cytosol)
   Genes: Soat1 or Soat2

154. sterol O-acyltransferase (acyl-Coenzyme A: cholesterol acyltransferase) 1 (SOAT11)
   chsterol c + R group 1 Coenzyme A => CoA + cholesterol ester  (cytosol)
   Genes: Soat1 or Soat2

155. sterol O-acyltransferase (acyl-Coenzyme A: cholesterol acyltransferase) 1 (SOAT12)
   chsterol c + r group 2 coenzyme a => CoA + cholesterol ester  (cytosol)
   Genes: Soat1 or Soat2

156. RE2410 (RE2410C), EC 1.3.1.21
   H+ + NADPH + 7-dehydrodesmosterol <=> NADP+ + desmosterol; 3beta-cholesta-5,24-dien-3-ol  (cytosol)

157. Cholesterol:NADP+ Delta24-Oxidoreductase (HMR_1526)
   H+ + NADPH + desmosterol; 3beta-cholesta-5,24-dien-3-ol => NADP+ + chsterol c  (cytosol)
   Genes: Dhcr24

158. 3Beta-Hydroxysteroid-4Alpha-Carboxylate 3-Dehydrogenase (Decarboxylating) (HMR_1496)
   NAD+ + 4alpha-methylzymosterol-4-carboxylate => H+ + NADH + co2 + 3-keto-4-methylzymosterol  (cytosol)
   Genes: Nsdhl

159. Cytochrome P450 Lanosterol 14-Alpha-Demethylase (NADP) (LNS14DM)
   2 H+ + 3 o2 + 3 NADPH + lanosterol => 4 h2o + formate + 3 NADP+ + 4,4-dimethyl-5alpha-cholesta-8,14,24-trien-3beta-ol  (cytosol)
   Genes: LOC100762189

160. RE2407C
   H+ + NADPH + lanosterol <=> NADP+ + 24,25-dihydrolanosterol  (cytosol)

161. Sterol 14Alpha-Demethylase (HMR_1536)
   H+ + o2 + NADPH + 24,25-dihydrolanosterol => h2o + NADP+ + 4,4-dimethyl-14alpha-hydroxymethyl-5alpha-cholest-8-en-3beta-ol  (cytosol)
   Genes: LOC100762189

162. Sterol 14Alpha-Demethylase (HMR_1538)
   H+ + o2 + NADPH + 4,4-dimethyl-14alpha-hydroxymethyl-5alpha-cholest-8-en-3beta-ol => 2 h2o + NADP+ + 4,4-dimethyl-14alpha-formyl-5alpha-cholest-8-en-3beta-ol  (cytosol)
   Genes: LOC100762189

163. Sterol 14Alpha-Demethylase (HMR_1539)
   o2 + NADPH + 4,4-dimethyl-14alpha-formyl-5alpha-cholest-8-en-3beta-ol => h2o + formate + NADP+ + 4,4-dimethyl-5alpha-cholesta-8,14-dien-3beta-ol  (cytosol)
   Genes: LOC100762189

164. Delta14-Sterol Reductase (HMR_1540)
   H+ + NADPH + 4,4-dimethyl-5alpha-cholesta-8,14-dien-3beta-ol => NADP+ + 4,4-dimethylcholesta-8(9)-en-3beta-ol  (cytosol)
   Genes: Lbr or Tm7sf2

165. Methylsterol Monooxygenase (HMR_1543)
   H+ + o2 + NADPH + 4,4-dimethylcholesta-8(9)-en-3beta-ol => h2o + NADP+ + 4'-hydroxymethyl-4'-methyl-5'-cholesta-8-en-3'-ol  (cytosol)
   Genes: Msmo1 or Faxdc2

166. Methylsterol Monooxygenase (HMR_1544)
   H+ + o2 + NADPH + 4'-hydroxymethyl-4'-methyl-5'-cholesta-8-en-3'-ol => 2 h2o + NADP+ + 4'-formyl-4'-methyl-5'-cholesta-8-en-3'-ol  (cytosol)
   Genes: Msmo1 or Faxdc2

167. Methylsterol Monooxygenase (HMR_1545)
   H+ + o2 + NADPH + 4'-formyl-4'-methyl-5'-cholesta-8-en-3'-ol => h2o + NADP+ + 4'-carboxy-4'-methyl-5'-cholesta-8-en-3'-ol  (cytosol)
   Genes: Msmo1 or Faxdc2

168. 3Beta-Hydroxysteroid-4Alpha-Carboxylate 3-Dehydrogenase (Decarboxylating) (HMR_1546)
   NADP+ + 4'-carboxy-4'-methyl-5'-cholesta-8-en-3'-ol => H+ + co2 + NADPH + 4'-methyl-5'-cholesta-8-en-3-one  (cytosol)
   Genes: Nsdhl

169. 3Beta-Hydroxysteroid 3-Dehydrogenase (HMR_1547)
   H+ + NADPH + 4'-methyl-5'-cholesta-8-en-3-one => NADP+ + 4'-methyl-cholesta-8-enol  (cytosol)
   Genes: Hsd17b7

170. Methylsterol Monooxygenase (HMR_1548)
   H+ + o2 + NADPH + 4'-methyl-cholesta-8-enol => h2o + NADP+ + 4alpha-hydroxymethyl-5alpha-cholesta-8-en-3beta-ol  (cytosol)
   Genes: Msmo1 or Faxdc2

171. Methylsterol Monooxygenase (HMR_1549)
   H+ + o2 + NADPH + 4alpha-hydroxymethyl-5alpha-cholesta-8-en-3beta-ol => 2 h2o + NADP+ + 4alpha-formyl-5alpha-cholesta-8-en-3beta-ol  (cytosol)
   Genes: Msmo1 or Faxdc2

172. Methylsterol Monooxygenase (HMR_1550)
   H+ + o2 + NADPH + 4alpha-formyl-5alpha-cholesta-8-en-3beta-ol => h2o + NADP+ + 4'-carboxy-5'-cholesta-8-en-3'-ol  (cytosol)
   Genes: Msmo1 or Faxdc2

173. 3Beta-Hydroxysteroid-4Alpha-Carboxylate 3-Dehydrogenase (Decarboxylating) (HMR_1551)
   NADP+ + 4'-carboxy-5'-cholesta-8-en-3'-ol => H+ + co2 + NADPH + 5alpha-cholest-8-en-3-one  (cytosol)
   Genes: Nsdhl

174. 3Beta-Hydroxysteroid 3-Dehydrogenase (HMR_1552)
   H+ + NADPH + 5alpha-cholest-8-en-3-one => NADP+ + 5alpha-cholest-8-en-3beta-ol  (cytosol)
   Genes: Hsd17b7

175. RE3136 (RE3136C)
   5alpha-cholest-8-en-3beta-ol <=> 5alpha-cholest-7-en-3beta-ol  (cytosol)
   Genes: Ebp

176. HMR 1557 (HMR_1557)
   H+ + NADH + o2 + 5alpha-cholest-7-en-3beta-ol => 2 h2o + NAD+ + cholesta-5,7-dien-3beta-ol  (cytosol)
   Genes: Sc5d

177. Lecithin-cholesterol acyltransferase (LCAT_POOL)
   chsterol c + phosphatidylcholine => lysophosphatidylcholine + cholesterol ester  (extracellular space)
   Genes: Lcat

178. cholesterol monooxygenase (P450SCC1m), EC 1.14.15.6
   H+ + o2 + NADPH + chsterol c => h2o + NADP+ + 20-hydroxycholesterol  (mitochondrion)

179. 4, 4-Dimethyl-5A-Cholesta-8, 24-Dien-3B-Ol:NADP+ D14-Oxidoreductase (r0780)
   NADP+ + 4 4 dimethylzymosterol c29h48o <=> H+ + NADPH + 4 4 dimethylcholesta 8 14 24 trienol c29h46o  (endoplasmic reticulum)
   Genes: Tm7sf2

180. Squalene synthase (SQLSr), EC 2.5.1.21
   H+ + NADPH + 2 farnesyl diphosphate => NADP+ + 2 diphosphate + squalene c30h50  (endoplasmic reticulum)
   Genes: Fdft1

181. Presqualene Diphosphate:Farnesyl-Diphosphate Farnesyltransferase (r0575)
   H+ + NADPH + presqualene diphosphate <=> NADP+ + diphosphate + squalene c30h50  (endoplasmic reticulum)
   Genes: Fdft1

182. Squalene epoxidase, endoplasmic reticular (NADP) (SQLEr), EC 1.14.13.132, 1.14.14.17, 1.14.99.7
   o2 + H+ + NADPH + squalene c30h50 => h2o + NADP+ + s squalene 2 3 epoxide c30h50o  (endoplasmic reticulum)
   Genes: Sqle

183. lanosterol synthase (LNSTLSr), EC 5.4.99.7
   s squalene 2 3 epoxide c30h50o => lanosterol c30h50o  (endoplasmic reticulum)
   Genes: Lss

184. cytochrome P450 lanosterol 14-alpha-demethylase (LNS14DMr)
   3 o2 + 2 H+ + 3 NADPH + lanosterol c30h50o => 4 h2o + 3 NADP+ + 4 4 dimethylcholesta 8 14 24 trienol c29h46o + formate  (endoplasmic reticulum)
   Genes: LOC100762189

185. Hydrolysis of 1-Gamma-Linolenoyl-Cholesterol, Cholesterol-Ester (18:3, Delta 6, 9, 12) (XOLEST183CEH)
   h2o + 1-gamma-linolenoyl-cholesterol, cholesterol-ester (18:3, delta 6, 9, 12) => chsterol c + H+ + gamma-linolenic acid  (lysosome)
   Genes: Lipa or Cel

186. Steryl-Ester Acylhydrolase (XOLEST205CEH)
   h2o + 1-timnodnoyl-cholesterol, cholesterol-ester (20:5, delta 5,8,11,14,17) => chsterol c + H+ + 5,8,11,14,17-eicosapentenoic acid  (lysosome)
   Genes: Lipa or Cel

187. Steryl-Ester Acylhydrolase (XOLEST226CEH)
   h2o + cholesteryl docosahexanoate, cholesterol-ester (22:6, delta 4,7,10,13,16,19) => chsterol c + H+ + cervonic acid, c22:6 n-3  (lysosome)
   Genes: Lipa or Cel

188. Farnesyl-diphosphate farnesyltransferase (r0170)
   2 farnesyl diphosphate => presqualene diphosphate + diphosphate  (endoplasmic reticulum)
   Genes: Fdft1

189. Hydroxymethylglutaryl CoA synthase (ir) (HMGCOASim)
   h2o + acetyl-coa + acetoacetyl-coa => CoA + H+ + hydroxymethylglutaryl coa c27h39n7o20p3s  (mitochondrion)
   Genes: Hmgcs2

190. hydroxymethylglutaryl-CoA lyase (HMGLm), EC 4.1.3.4
   hydroxymethylglutaryl coa c27h39n7o20p3s => acetyl-coa + acetoacetate  (mitochondrion)
   Genes: Hmgcl

191. acetoacetyl-CoA synthetase (r0321), EC 6.2.1.16
   CoA + atp c10h12n5o13p3 + acetoacetate => amp c10h12n5o7p + diphosphate + acetoacetyl-coa  (mitochondrion)
   Genes: Aacs

Genes: Acat1, Nsdhl, LOC100768776, Hsd17b7, Msmo1, Faxdc2, Soat1, Soat2, Dhcr24, Cyp7a1, Dhcr7, Ggps1, Fdps, Mvd, Ebp, Hmgcr, Hmgcs1, Hmgcs2, Hmgcl, Fdft1, Sqle, Lss, LOC100762189, Lbr, Tm7sf2, Sc5d, Lipa, Cel, Idi1, Idi2, Lcat, Mvk, Pmvk, Aacs